Valine, leucine and isoleucine degradation in an organism or community that the file does not name
Subsystem of model_Cauris2020 (icakin/Candidas), a genome-scale metabolic model of an organism or community that the file does not name. It holds 10 reactions and 12 genes.

reaction | equation | compartment | EC | gene rule | PMID
R00927__cyto: Propanoyl-CoA + Acetyl-CoA <=> CoA + 2-Methylacetoacetyl-CoA | C00024_Acetyl-CoA + C00100_Propanoyl-CoA <-> C00010_CoA + C03344_2-Methylacetoacetyl-CoA | cytoplasmic | 2.3.1.9, 2.3.1.16 | CJI97_001120 or CJI97_005638 or CJI97_005634 or CJI97_003804 | -
R05064__cyto: (S)-3-Hydroxyisobutyryl-CoA + H2O => CoA + (S)-3-Hydroxyisobutyrate | C06000_(S)-3-Hydroxyisobutyryl-CoA + C00001 -> C00010_CoA + C06001_(S)-3-Hydroxyisobutyrate | cytoplasmic | 3.1.2.4 | CJI97_000781 | -
R05066__cyto: (S)-3-Hydroxyisobutyrate + NAD+ <=> (S)-Methylmalonate semialdehyde + NADH + H+ | C00003_NAD+ + C06001_(S)-3-Hydroxyisobutyrate <-> C06002_(S)-Methylmalonate semialdehyde + C00004_NADH + C00080_H+ | cytoplasmic | 1.1.1.35 | - | -
R03869__cyto: (S)-Methylmalonate semialdehyde + NAD+ + H2O <=> Methylmalonate + NADH + H+ | C06002_(S)-Methylmalonate semialdehyde + C00003_NAD+ + C00001 <-> C00004_NADH + C00080_H+ + C02170_Methylmalonate | cytoplasmic | 3.5.1.4 | CJI97_004562 or CJI97_004570 or CJI97_001311 or CJI97_005146 | -
R02199__mito: L-Isoleucine + 2-Oxoglutarate <=> (S)-3-Methyl-2-oxopentanoic acid + L-Glutamate | C00407_L-Isoleucine + C00026_2-Oxoglutarate <-> C00671_(S)-3-Methyl-2-oxopentanoic acid + C00025_L-Glutamate | mitochondria | 2.6.1.42 | CJI97_001997 or CJI97_002228 | -
R01214__mito: 2-Oxoglutarate + L-Valine <=> L-Glutamate + 3-Methyl-2-oxobutanoic acid | C00026_2-Oxoglutarate + C00183_L-Valine <-> C00025_L-Glutamate + C00141_3-Methyl-2-oxobutanoic acid | mitochondria | 2.6.1.6, 2.6.1.42 | CJI97_002228 or CJI97_001997 | -
R00238__cyto: 2 Acetyl-CoA => CoA + Acetoacetyl-CoA | 2 C00024_Acetyl-CoA -> C00010_CoA + C00332_Acetoacetyl-CoA | cytoplasmic | 2.3.1.9, 2.3.1.16 | CJI97_005638 or CJI97_003804 or CJI97_005634 or CJI97_001120 | -
R01978__cyto: Acetyl-CoA + H2O + Acetoacetyl-CoA => (S)-3-Hydroxy-3-methylglutaryl-CoA + CoA | C00024_Acetyl-CoA + C00332_Acetoacetyl-CoA + C00001 -> C00356_(S)-3-Hydroxy-3-methylglutaryl-CoA + C00010_CoA | cytoplasmic | 2.3.3.10 | CJI97_004952 | -
R01214__cyto: 2-Oxoglutarate + L-Valine <=> L-Glutamate + 3-Methyl-2-oxobutanoic acid | C00183_L-Valine + C00026_2-Oxoglutarate <-> C00141_3-Methyl-2-oxobutanoic acid + C00025_L-Glutamate | cytoplasmic | 2.6.1.42, 2.6.1.6 | CJI97_001997 or CJI97_002228 | -
R01090__cyto: L-Leucine + 2-Oxoglutarate <=> 4-Methyl-2-oxopentanoate + L-Glutamate | C00123_L-Leucine + C00026_2-Oxoglutarate <-> C00233_4-Methyl-2-oxopentanoate + C00025_L-Glutamate | cytoplasmic | 2.6.1.42, 2.6.1.67, 2.6.1.6 | CJI97_002228 or CJI97_001997 | -

Genes: CJI97_001120, CJI97_005638, CJI97_005634, CJI97_003804, CJI97_000781, CJI97_001997, CJI97_002228, CJI97_004562, CJI97_004570, CJI97_001311, CJI97_005146, CJI97_004952